One subsystem of SRR9222422.asm1 (Gibbons-Lab/2021_microbiome_course_data), a genome-scale metabolic model of an organism or community that the file does not name: 4 reactions and 7 genes.
The model file names no subsystems; reactions are grouped by the subsystem or pathway that their identifiers have in BiGG, VMH, KEGG or MetaCyc, so a group may be only a fragment of its pathway.

1. CELLBpts_2
   Cellobiose [extracellular space] + 2 H+ [cytosol] + Phosphoenolpyruvate [cytosol] => Cellobiose 6 phosphate C12H21O14P [cytosol] + Pyruvate [cytosol]
   Genes: k79_94_2

2. GLCADpts
   Alpha D-glucose [extracellular space] + Phosphoenolpyruvate [cytosol] => Alpha-D-glucose 6 phosphate [cytosol] + Pyruvate [cytosol]
   Genes: (k79_107_75 and k79_107_76) or (k79_107_75 and k79_46_73)

3. D-sorbitol transport via PEP:Pyr PTS
   Phosphoenolpyruvate [cytosol] + D-Sorbitol [extracellular space] => Pyruvate [cytosol] + D-Sorbitol 6-phosphate [cytosol]
   Genes: k79_107_73 and k79_107_74
   MetaNetX MNXR104290

4. TGTpts
   Phosphoenolpyruvate [cytosol] + Tagatose [extracellular space] => Pyruvate [cytosol] + D-Tagatose 6-phosphate [cytosol]
   Genes: k79_92_30

Subsystem: PEP-dependent transporter